# Cardiolipin Biosynthesis CL(a-13:0/i-21:0/a-15:0/a-13:0) (SMP0048192, PW049098)

Organism: Homo sapiens
Category: Disease

## Description
Cardiolipin (CL) is an important component of the inner mitochondrial membrane where it constitutes about 20% of the total lipid composition. It is essential for the optimal function of numerous enzymes that are involved in mitochondrial energy metabolism. (Wikipedia) Cardiolipin biosynthesis occurs mainly in the mitochondria, but there also exists an alternative synthesis route for CDP-diacylglycerol that takes place in the endoplasmic reticulum. This second route may supplement this pathway. All membrane-localized enzymes are coloured dark green in the image. First, dihydroxyacetone phosphate (or glycerone phosphate) from glycolysis is used by the cytosolic enzyme glycerol-3-phosphate dehydrogenase [NAD(+)] to synthesize sn-glycerol 3-phosphate. Second, the mitochondrial outer membrane enzyme glycerol-3-phosphate acyltransferase esterifies an acyl-group to the sn-1 position of sn-glycerol 3-phosphate to form 1-acyl-sn-glycerol 3-phosphate (lysophosphatidic acid or LPA). Third, the enzyme 1-acyl-sn-glycerol-3-phosphate acyltransferase converts LPA into phosphatidic acid (PA or 1,2-diacyl-sn-glycerol 3-phosphate) by esterifying an acyl-group to the sn-2 position of the glycerol backbone. PA is then transferred to the inner mitochondrial membrane to continue cardiolipin synthesis. Fourth, magnesium-dependent phosphatidate cytidylyltransferase catalyzes the conversion of PA into CDP-diacylglycerol. Fifth, CDP-diacylglycerol--glycerol-3-phosphate 3-phosphatidyltransferase synthesizes phosphatidylglycerophosphate (PGP). Sixth, phosphatidylglycerophosphatase and protein-tyrosine phosphatase dephosphorylates PGP to form phosphatidylglycerol (PG). Last, cardiolipin synthase catalyzes the synthesis of cardiolipin by transferring a phosphatidyl group from a second CDP-diacylglycerol to PG. It requires a divalent metal cation cofactor. Newly synthesized cardiolipins undergo remodeling, a process carried out by the enzyme tafazzin. A mutated tafazzin gene disrupts this post-synthetic remodeling and causes Barth syndrome (BTHS), an X-linked human disease (PMID: 16973164). BTHS patients seem to lack acyl specificity and consequently, many potential cardiolipin species can exist (PMID: 16226238).

## Reactions and transport
1. NADH + Dihydroxyacetone phosphate + Hydrogen Ion => NAD + Glycerol 3-phosphate; enzyme: Glycerol-3-phosphate dehydrogenase [NAD(+)], cytoplasmic (GPD1)
2. Anteisotridecanoyl-CoA + Glycerol 3-phosphate => Coenzyme A + LPA(a-13:0/0:0); enzyme: Glycerol-3-phosphate acyltransferase 1, mitochondrial (GPAM)
3. Isoheneicosanoyl-CoA + LPA(a-13:0/0:0) => Coenzyme A + PA(a-13:0/i-21:0); enzyme: 1-acyl-sn-glycerol-3-phosphate acyltransferase epsilon (AGPAT5)
4. Cytidine triphosphate + PA(a-13:0/i-21:0) => CDP-DG(a-13:0/i-21:0) + Pyrophosphate; enzyme: Phosphatidate cytidylyltransferase 2 (CDS2); EC 2.7.7.41
5. CDP-DG(a-13:0/i-21:0) + Glycerol 3-phosphate => Cytidine monophosphate + PGP(a-13:0/i-21:0); enzyme: CDP-diacylglycerol--glycerol-3-phosphate 3-phosphatidyltransferase, mitochondrial (PGS1); EC 2.7.8.5
6. PGP(a-13:0/i-21:0) + Water => PG(a-13:0/i-21:0) + Phosphate; enzyme: Phosphatidylglycerophosphatase and protein-tyrosine phosphatase 1 (PTPMT1)
7. PG(a-13:0/i-21:0) + CDP-DG(a-15:0/a-13:0) => Cytidine monophosphate + CL(a-13:0/i-21:0/a-15:0/a-13:0); enzyme: Cardiolipin synthase (CRLS1)

## Linked pathways
Glycolysis via Dihydroxyacetone phosphate

## Proteins
Phosphatidate cytidylyltransferase 2 (CDS2, O95674); Cardiolipin synthase (CRLS1, Q9UJA2); CDP-diacylglycerol--glycerol-3-phosphate 3-phosphatidyltransferase, mitochondrial (PGS1, Q32NB8); Glycerol-3-phosphate acyltransferase 1, mitochondrial (GPAM, Q9HCL2); Glycerol-3-phosphate dehydrogenase [NAD(+)], cytoplasmic (GPD1, P21695); Phosphatidylglycerophosphatase and protein-tyrosine phosphatase 1 (PTPMT1, Q8WUK0); 1-acyl-sn-glycerol-3-phosphate acyltransferase epsilon (AGPAT5, Q9NUQ2)

## Metabolites
Anteisotridecanoyl-CoA; CDP-DG(a-13:0/i-21:0); CDP-DG(a-15:0/a-13:0); CL(a-13:0/i-21:0/a-15:0/a-13:0); Coenzyme A; Cytidine monophosphate; Cytidine triphosphate; Dihydroxyacetone phosphate; Glycerol 3-phosphate; Hydrogen Ion; Isoheneicosanoyl-CoA; LPA(a-13:0/0:0); NAD; NADH; PA(a-13:0/i-21:0); PG(a-13:0/i-21:0); PGP(a-13:0/i-21:0); Phosphate; Pyrophosphate; Water

## References
PMID 16678169, PMID 21173190, PMID 22409430, PMID 18238778, PMID 16460752, PMID 24549054, PMID 7772607, PMID 14702039, PMID 17974005